Vancomycin resistance - Thermomonas sp. XSG
KEGG pathway thex01502
Organism: Thermomonas sp. XSG (Prokaryotes > Bacteria > other Gammaproteobacteria > Thermomonas)
Genes are placed on KEGG's reference pathway by orthology. The organism may not use every step.
Only part of this genome's gene assignments is listed here.
Class: Human Diseases > Drug resistance: antimicrobial

Genes:
  alr (ICG51_002667): alanine racemase [K01775; EC 5.1.1.1]
  ICG51_001065: D-alanine--D-alanine ligase [K01921; EC 6.3.2.4]
  murG (ICG51_001067): UDP-N-acetylglucosamine--N-acetylmuramyl-(pentapeptide) pyrophosphoryl-undecaprenol N-acetylglucosamine transferase [K02563; EC 2.4.1.227]
  ICG51_000623: D-alanyl-D-alanine carboxypeptidase family protein [K07260; EC 3.4.17.14]
